AGORA2 Streptococcus agalactiae STIR CD 01: Cell wall biosynthesis
Organism: Streptococcus agalactiae STIR CD 01
61 reactions and 35 genes.

- CMP + 2 proton + Plasmenylethanolamine ⇌ 1-Alkenyl-2-acylglycerol + CDP-ethanolamine(1-) in the cytosol. R07384, encoded by SAG0120_RS0106985 or mraY [WP_000480020.1].
- N-Acetyl-beta-D-mannosaminyl-1,4-N-acetyl-D- glucosaminyldiphosphoundecaprenol + 45 CDPglycerol ⇌ 45 CMP + 45 proton + Prenol-45n teichoic acid in the cytosol. CDP-glycerol polyglycerophosphate glycerophosphotransferase, no gene assigned.
- 45 D-alanine + 45 ATP + Prenol-45n teichoic acid → 45 AMP + 45 Water + 45 Diphosphate + Prenol-45n teichoic acid-alanine substituted in the cytosol. D-alanine-polyphosphoribitol ligase, encoded by SAG0120_RS0103095 and SAG0120_RS0103080 and (dltC [WP_000351975.1] or SAG0120_RS0103090) and SAG0120_RS0103085.
- Peptidoglycan polymer (n-1 subunits) + Prenol-45n teichoic acid-alanine substituted ⇌ glycerol teichoic acid (n=45), linked, D-ala substituted + Undecaprenyl phosphate in the cytosol. Teichoic acid D-alanine substituted export, no gene assigned.
- UDP-N-acetyl-alpha-D-glucosamine(2-) + Undecaprenyl phosphate → UMP + Undecaprenyl diphospho N-acetyl-glucosamine in the cytosol. UDP-N-acetylglucosamine:undecaprenylphosphate N-acetylglucosamine -1-phosphate transferase (EC 2.7.8.33), encoded by SAG0120_RS0100985.
- Water + 30 UDP-N-acetyl-D-galactosamine(2-) + 30 UDPglucose ⇌ minor teichoic acid (acetylgalactosamine glucose phosphate, n=30) + 30 UDP + 30 UMP in the cytosol. Minor teichoic acid synthesis (n=30), no gene assigned.
- UDP-N-acetylmuramoyl-L-alanyl-gamma-D-glutamyl-L-lysyl-D-alanyl-D-alanine + Undecaprenyl phosphate → Undecaprenyl-diphospho-N-acetylmuramoyl-L-alanyl-gamma-D-glutamyl-L-lysyl-D-alanyl-D-alanine + UMP in the cytosol. phospho-N-acetylmuramoyl-pentapeptide-transferase (gamma-glutamate) (EC 2.7.8.13), encoded by mraY [WP_000480020.1] or SAG0120_RS0106985.
- Undecaprenyl-diphospho-N-acetylmuramoyl-L-alanyl-gamma-D-glutamyl-L-lysyl-D-alanyl-D-alanine + UDP-N-acetyl-alpha-D-glucosamine(2-) → proton + Undecaprenyl-diphospho-N-acetylmuramoyl-(N-acetylglucosamine)-L-alanyl-gamma-D-glutamyl-L-lysyl-D-alanyl-D-alanine + UDP in the cytosol. UDP-N-acetylglucosamine-N-acetylmuramyl-(pentapeptide)pyrophosphoryl-undecaprenol N-acetylglucosamine transferase (EC 2.4.1.227), encoded by SAG0120_RS0106660 or QOR44_RS02635 [WP_000516700.1].
- ATP + Ammonium + Undecaprenyl-diphospho-N-acetylmuramoyl-(N-acetylglucosamine)-L-alanyl-gamma-D-glutamyl-L-lysyl-D-alanyl-D-alanine → ADP + proton + hydrogenphosphate + Undecaprenyl-diphospho-N-acetylmuramoyl-(N-acetylglucosamine)-L-alanyl-D-isoglutaminyl-L-lysyl-D-alanyl-D-alanine in the cytosol. glutamine synthetase (uaaGgla) (EC 6.3.1.2), encoded by SAG0120_RS0103215.
- Undecaprenyl phosphate + UDP-N-acetylmuramoyl-L-alanyl-D-glutamyl-meso-2,6-diaminopimeloyl-D-alanyl-D-alanine → Undecaprenyl-diphospho-N-acetylmuramoyl-L-alanyl-D-glutamyl-meso-2,6-diaminopimeloyl-D-alanyl-D-alanine + UMP in the cytosol. phospho-N-acetylmuramoyl-pentapeptide-transferase (meso-2,6-diaminopimelate) (EC 2.7.8.13), encoded by mraY [WP_000480020.1] or SAG0120_RS0106985.
- UDP-N-acetyl-alpha-D-glucosamine(2-) + Undecaprenyl-diphospho-N-acetylmuramoyl-L-alanyl-D-glutamyl-meso-2,6-diaminopimeloyl-D-alanyl-D-alanine → proton + Undecaprenyl-diphospho-N-acetylmuramoyl-(N-acetylglucosamine)-L-ala-D-glu-meso-2,6-diaminopimeloyl-D-ala-D-ala + UDP in the cytosol. UDP-N-acetylglucosamine-N-acetylmuramyl-(pentapeptide)pyrophosphoryl-undecaprenol N-acetylglucosamine transferase (EC 2.4.1.227), encoded by QOR44_RS02635 [WP_000516700.1] or SAG0120_RS0106660.
- ATP + Ammonium + Undecaprenyl-diphospho-N-acetylmuramoyl-(N-acetylglucosamine)-L-ala-D-glu-meso-2,6-diaminopimeloyl-D-ala-D-ala → ADP + proton + hydrogenphosphate + Undecaprenyl-diphospho-N-acetylmuramoyl-(N-acetylglucosamine)-L-alanyl-D-glutaminyl-meso-2,6-diaminopimeloyl-D-alanyl-D-alanine in the cytosol. glutamine synthetase (uaagmda) (EC 6.3.1.2), encoded by SAG0120_RS0103215.
- Peptidoglycan polymer (n-1 subunits) + proton + Undecaprenyl-diphospho-N-acetylmuramoyl-(N-acetylglucosamine)-L-ala-D-glu-meso-2,6-diaminopimeloyl-D-ala-D-ala → Peptidoglycan polymer (n subunits) + Carbon dioxide + Undecaprenyl diphosphate in the cytosol. Peptidoglycan subunit synthesis, encoded by SAG0120_RS0101940 or SAG0120_RS0103565 or SAG0120_RS0106935.
- Water + Undecaprenyl diphosphate → proton + hydrogenphosphate + Undecaprenyl phosphate in the cytosol. undecaprenyl-diphosphatase (EC 3.6.1.27), encoded by SAG0120_RS0100995 or WP_000905325.1.
- Peptidoglycan polymer (n-1 subunits) + Prenol-45n teichoic acid-glucose substituted ⇌ glycerol teichoic acid (n=45), linked, glucose substituted + Undecaprenyl phosphate in the cytosol. Teichoic acid glucose substituted export, no gene assigned.
- Peptidoglycan polymer (n-1 subunits) + Prenol-45n teichoic acid ⇌ glycerol teichoic acid (n=45), linked, unsubstituted + Undecaprenyl phosphate in the cytosol. Teichoic acid unsubstituted export, no gene assigned.
- Prenol-45n teichoic acid + 45 UDPglucose ⇌ 45 proton + Prenol-45n teichoic acid-glucose substituted + 45 UDP in the cytosol. Polyglycerol-phosphate alpha-glucosyltransferase, no gene assigned.
- Ethanolamine → Acetaldehyde + Ammonium in the cytosol. Ethanolamine ammonia-lyase (EC 4.3.1.7), encoded by WP_000572890.1 or SAG0120_RS0104695.
- Acetyl-CoA + D-Glucosamine 1-phosphate → N-Acetyl-D-glucosamine 1-phosphate + Coenzyme A + proton in the cytosol. glucosamine-1-phosphate N-acetyltransferase (EC 2.3.1.157), encoded by 1154844.3.210_5_4.peg.
- ATP + Ammonium + Undecaprenyl-diphospho-N-acetylmuramoyl-(N-acetylglucosamine)-L-alanyl-D-glutamyl-L-lysyl-D-alanyl-D-alanine → ADP + proton + hydrogenphosphate + Undecaprenyl-diphospho-N-acetylmuramoyl-(N-acetylglucosamine)-L-alanyl-D-glutaminyl-L-lysyl-D-alanyl-D-alanine in the cytosol. glutamine synthetase (uaaAgld) (EC 6.3.1.2), encoded by SAG0120_RS0103215.
- Glycerol 3-phosphate + fa6coa,Iso-C16:0 CoA Isohexadecanoyl-CoA ⇌ 1-hexadecanoyl-sn-glycerol 3-phosphate + Coenzyme A in the cytosol. Hexadecanoyl(palmitoyl)-glycerol-3-phosphate O-acyltransferase, encoded by WP_001021317.1 or (SAG0120_RS0107860 and SAG0120_RS0104820).
- 1,2-Diisoheptadecanoyl-sn-glycerol + UDPglucose ⇌ proton + Monoglucosyl-1,2 diisoheptadecanoylglycerol + UDP in the cytosol. isoheptadecanoyl-UDP-glucosyltransferase (monoglucosyl), no gene assigned.
- Monoglucosyl-1,2 diisoheptadecanoylglycerol + UDPglucose ⇌ Diglucosyl-1,2 diisoheptadecanoylglycerol + proton + UDP in the cytosol. isoheptadecanoyl-UDP-glucosyltransferase (diglucosyl), no gene assigned.
- 24 CDPglycerol + Diglucosyl-1,2 diisoheptadecanoylglycerol ⇌ 24 CMP + 24 proton + Isoheptadecanoyllipoteichoic acid (n=24), linked, unsubstituted in the cytosol. isoheptadecanoyl-lipoteichoic acid synthesis (n=24), linked, unsubstituted (EC 2.7.8.12), no gene assigned.
- Isoheptadecanoyllipoteichoic acid (n=24), linked, unsubstituted + 24 UDPglucose ⇌ 24 proton + Isoheptadecanoyllipoteichoic acid (n=24), linked, glucose substituted + 24 UDP in the cytosol. Isoheptadecanoyl-lipoteichoic acid synthesis n=24 linked glucose substituted, no gene assigned.
- 24 D-alanine + 24 ATP + Isoheptadecanoyllipoteichoic acid (n=24), linked, unsubstituted → 24 AMP + 24 Water + Isoheptadecanoyllipoteichoic acid (n=24), linked, D-alanine substituted + 24 Diphosphate in the cytosol. Isoheptadecanoyl-lipoteichoic acid synthesis n=24 unlinked D-alanine substituted, encoded by SAG0120_RS0103095.
- Isoheptadecanoyllipoteichoic acid (n=24), linked, unsubstituted + 24 UDP-N-acetyl-alpha-D-glucosamine(2-) ⇌ 24 proton + Isoheptadecanoyllipoteichoic acid (n=24), linked, N-acetyl-D-glucosamine + 24 UDP in the cytosol. isoheptadecanoyl-lipoteichoic acid synthesis (n=24), linked, N-acetylglucosamine substituted (EC 2.7.8.-), encoded by SAG0120_RS0100985.
- D-Glucosamine 1-phosphate ⇌ D-Glucosamine 6-phosphate in the cytosol. phosphoglucosamine mutase (EC 5.4.2.10), encoded by 1154844.3.463_3.peg.
- Glycerol 3-phosphate + Stearoyl-CoA (n-C18:0CoA) → 1-octadecanoyl-sn-glycerol 3-phosphate + Coenzyme A in the cytosol. Stearoyl-glycerol-3-phosphate O-acyltransferase, encoded by WP_001021317.1 or (SAG0120_RS0104820 and SAG0120_RS0107860).
- 1,2-Diacyl-sn-glycerol (dioctadecanoyl, n-C18:0) + UDPglucose → proton + Monoglucosyl-1,2 distearoylglycerol + UDP in the cytosol. Stearoyl-UDP-glucosyltransferase monoglucosyl, no gene assigned.
- Monoglucosyl-1,2 distearoylglycerol + UDPglucose → Diglucosyl-1,2 distearoylglycerol + proton + UDP in the cytosol. Stearoyl-UDP-glucosyltransferase diglucosyl, no gene assigned.
- 24 CDPglycerol + Diglucosyl-1,2 distearoylglycerol ⇌ 24 CMP + 24 proton + Stearoyllipoteichoic acid (n=24), linked, unsubstituted in the cytosol. stearoyl-lipoteichoic acid synthesis (n=24), linked, unsubstituted (EC 2.7.8.12), no gene assigned.
- Stearoyllipoteichoic acid (n=24), linked, unsubstituted + 24 UDPglucose ⇌ 24 proton + Stearoyllipoteichoic acid (n=24), linked, glucose substituted + 24 UDP in the cytosol. Stearoyl-lipoteichoic acsd synthesis n=24 linked glucose substituted, no gene assigned.
- 24 D-alanine + 24 ATP + Stearoyllipoteichoic acid (n=24), linked, unsubstituted → 24 AMP + 24 Water + 24 Diphosphate + Stearoyllipoteichoic acid (n=24), linked, D-alanine substituted in the cytosol. Stearoyl-lipoteichoic acid synthesis n=24 unlinked D-alanine substituted, encoded by SAG0120_RS0103095.
- Stearoyllipoteichoic acid (n=24), linked, unsubstituted + 24 UDP-N-acetyl-alpha-D-glucosamine(2-) ⇌ 24 proton + Stearoyllipoteichoic acid (n=24), linked, N-acetyl-D-glucosamine + 24 UDP in the cytosol. stearoyl-lipoteichoic acid synthesis (n=24), linked, N-acetylglucosamine substituted (EC 2.7.8.-), encoded by SAG0120_RS0100985.
- Glycerol 3-phosphate + Tetradecanoyl-CoA (n-C14:0CoA) ⇌ 1-tetradecanoyl-sn-glycerol 3-phosphate + Coenzyme A in the cytosol. Tetradecanoyl-CoA(myristoyl)-glycerol-3-phosphate O-acyltransferase, encoded by WP_001021317.1 or (SAG0120_RS0107860 and SAG0120_RS0104820).
- dTDP-4-dehydro-6-deoxy-alpha-D-glucose(2-) → dTDP-4-dehydro-6-deoxy-L-mannose(2-) in the cytosol. DTDP-4-Dehydrorhamnose 3, 5-Epimerase (EC 5.1.3.13), encoded by SAG0120_RS0100595 or WP_000139154.1.
- 24 CDPglycerol + Diglucosyl-1,2 dianteisoheptadecanoylglycerol ⇌ Anteisoheptadecanoyllipoteichoic acid (n=24), linked, unsubstituted + 24 CMP + 24 proton in the cytosol. anteisoheptadecanoyl-lipoteichoic acid synthesis (n=24), linked, unsubstituted (EC 2.7.8.12), no gene assigned.
- Anteisoheptadecanoyllipoteichoic acid (n=24), linked, unsubstituted + 24 UDPglucose ⇌ Anteisoheptadecanoyllipoteichoic acid (n=24), linked, glucose substituted + 24 proton + 24 UDP in the cytosol. Anteisoheptadecanoyl-lipoteichoic acid synthesis n=24 linked glucose substituted, no gene assigned.
- Anteisoheptadecanoyllipoteichoic acid (n=24), linked, unsubstituted + 24 D-alanine + 24 ATP → Anteisoheptadecanoyllipoteichoic acid (n=24), linked, D-alanine substituted + 24 AMP + 24 Water + 24 Diphosphate in the cytosol. Anteisoheptadecanoyl-lipoteichoic acid synthesis n=24 unlinked D-alanine substituted, encoded by SAG0120_RS0103095.
- Anteisoheptadecanoyllipoteichoic acid (n=24), linked, unsubstituted + 24 UDP-N-acetyl-alpha-D-glucosamine(2-) ⇌ Anteisoheptadecanoyllipoteichoic acid (n=24), linked, N-acetyl-D-glucosamine + 24 proton + 24 UDP in the cytosol. anteisoheptadecanoyl-lipoteichoic acid synthesis (n=24), linked, N-acetylglucosamine substituted (EC 2.7.8.-), encoded by SAG0120_RS0100985.
- 24 D-alanine + 24 ATP + Myristoyllipoteichoic acid (n=24), linked, unsubstituted → 24 AMP + 24 Water + Myristoyllipoteichoic acid (n=24), linked, D-alanine substituted + 24 Diphosphate in the cytosol. Myristoyl-lipoteichoic acid synthesis n=24 unlinked D-alanine substituted, encoded by SAG0120_RS0103095.
- 24 D-alanine + 24 ATP + Palmitoyllipoteichoic acid (n=24), linked, unsubstituted → 24 AMP + 24 Water + Palmitoyllipoteichoic acid (n=24), linked, D-alanine substituted + 24 Diphosphate in the cytosol. Palmitoyl-lipoteichoic acid synthesis n=24 unlinked D-alanine substituted, encoded by SAG0120_RS0103095.
- Anteisopentadecanoyllipoteichoic acid (n=24), linked, unsubstituted + 24 D-alanine + 24 ATP → Anteisopentadecanoyllipoteichoic acid (n=24), linked, D-alanine substituted + 24 AMP + 24 Water + 24 Diphosphate in the cytosol. Anteisopentadecanoyl-lipoteichoic acid synthesis n=24 unlinked D-alanine substituted, encoded by SAG0120_RS0103095.
- 24 D-alanine + 24 ATP + Isotetradecanoyllipoteichoic acid (n=24), linked, unsubstituted → 24 AMP + 24 Water + Isotetradecanoyllipoteichoic acid (n=24), linked, D-alanine substituted + 24 Diphosphate in the cytosol. Isotetradecanoyl-lipoteichoic acid synthesis n=24 unlinked D-alanine substituted, encoded by SAG0120_RS0103095.
- 24 D-alanine + 24 ATP + Isopentadecanoyllipoteichoic acid (n=24), linked, unsubstituted → 24 AMP + 24 Water + Isopentadecanoyllipoteichoic acid (n=24), linked, D-alanine substituted + 24 Diphosphate in the cytosol. Isopentadecanoyl-lipoteichoic acid synthesis n=24 unlinked D-alanine substituted, encoded by SAG0120_RS0103095.
- 24 D-alanine + 24 ATP + Isohexadecanoyllipoteichoic acid (n=24), linked, unsubstituted → 24 AMP + 24 Water + Isohexadecanoyllipoteichoic acid (n=24), linked, D-alanine substituted + 24 Diphosphate in the cytosol. Isohexadecanoyl-lipoteichoic acid synthesis n=24 unlinked D-alanine substituted, encoded by SAG0120_RS0103095.
- Myristoyllipoteichoic acid (n=24), linked, unsubstituted + 24 UDP-N-acetyl-alpha-D-glucosamine(2-) ⇌ 24 proton + Myristoyllipoteichoic acid (n=24), linked, N-acetyl-D-glucosamine + 24 UDP in the cytosol. myristoyl-lipoteichoic acid synthesis (n=24), linked, N-acetylglucosamine substituted (EC 2.7.8.-), encoded by SAG0120_RS0100985.
- Palmitoyllipoteichoic acid (n=24), linked, unsubstituted + 24 UDP-N-acetyl-alpha-D-glucosamine(2-) ⇌ 24 proton + Palmitoyllipoteichoic acid (n=24), linked, N-acetyl-D-glucosamine + 24 UDP in the cytosol. palmitoyl-lipoteichoic acid synthesis (n=24), linked, N-acetylglucosamine substituted (EC 2.7.8.-), encoded by SAG0120_RS0100985.
- Anteisopentadecanoyllipoteichoic acid (n=24), linked, unsubstituted + 24 UDP-N-acetyl-alpha-D-glucosamine(2-) ⇌ Anteisopentadecanoyllipoteichoic acid (n=24), linked, N-acetyl-D-glucosamine + 24 proton + 24 UDP in the cytosol. anteisopentadecanoyl-lipoteichoic acid synthesis (n=24), linked, N-acetylglucosamine substituted (EC 2.7.8.-), encoded by SAG0120_RS0100985.
- Isotetradecanoyllipoteichoic acid (n=24), linked, unsubstituted + 24 UDP-N-acetyl-alpha-D-glucosamine(2-) ⇌ 24 proton + Isotetradecanoyllipoteichoic acid (n=24), linked, N-acetyl-D-glucosamine + 24 UDP in the cytosol. isotetradecanoyl-lipoteichoic acid synthesis (n=24), linked, N-acetylglucosamine substituted (EC 2.7.8.-), encoded by SAG0120_RS0100985.
- Isopentadecanoyllipoteichoic acid (n=24), linked, unsubstituted + 24 UDP-N-acetyl-alpha-D-glucosamine(2-) ⇌ 24 proton + Isopentadecanoyllipoteichoic acid (n=24), linked, N-acetyl-D-glucosamine + 24 UDP in the cytosol. isopentadecanoyl-lipoteichoic acid synthesis (n=24), linked, N-acetylglucosamine substituted (EC 2.7.8.-), encoded by SAG0120_RS0100985.
- Isohexadecanoyllipoteichoic acid (n=24), linked, unsubstituted + 24 UDP-N-acetyl-alpha-D-glucosamine(2-) ⇌ 24 proton + Isohexadecanoyllipoteichoic acid (n=24), linked, N-acetyl-D-glucosamine + 24 UDP in the cytosol. isohexadecanoyl-lipoteichoic acid synthesis (n=24), linked, N-acetylglucosamine substituted (EC 2.7.8.-), encoded by SAG0120_RS0100985.
- proton + Nicotinamide adenine dinucleotide phosphate - reduced + UDP-N-acetyl-3-O-(1-carboxyvinyl)-D-glucosamine → Nicotinamide adenine dinucleotide phosphate + UDP-N-acetylmuramate in the cytosol. UDP-N-acetylenolpyruvoylglucosamine reductase (EC 1.1.1.158), encoded by SAG0120_RS0108330 or murB [WP_000598027.1].
- L-alanine + ATP + UDP-N-acetylmuramate → ADP + proton + hydrogenphosphate + UDP-N-acetylmuramoyl-L-alanine in the cytosol. UDP-N-acetylmuramoyl-L-alanine synthetase (EC 6.3.2.8), encoded by SAG0120_RS0108075.
- ATP + D-Glutamate + UDP-N-acetylmuramoyl-L-alanine → ADP + proton + hydrogenphosphate + UDP-N-acetylmuramoyl-L-alanyl-D-glutamate in the cytosol. UDP-N-acetylmuramoyl-L-alanyl-D-glutamate synthetase (EC 6.3.2.9), encoded by SAG0120_RS0106665 or murD [WP_000849681.1].
- ATP + L-lysine + UDP-N-acetylmuramoyl-L-alanyl-D-glutamate ⇌ ADP + proton + hydrogenphosphate + UDP-N-acetylmuramoyl-L-alanyl-alpha-D-glutamyl-L-lysine in the cytosol. UDP-N-acetylmuramoyl-L-alanyl-D-glutamate:L-lysine ligase, encoded by WP_000412413.1 or SAG0120_RS0104935.
- meso-2,6-Diaminoheptanedioate + ATP + UDP-N-acetylmuramoyl-L-alanyl-D-glutamate → ADP + proton + hydrogenphosphate + UDP-N-acetylmuramoyl-L-alanyl-D-gamma-glutamyl-meso-2,6-diaminopimelate in the cytosol. UDP-N-acetylmuramoyl-L-alanyl-D-glutamyl-meso-2,6-diaminopimelate synthetase (EC 6.3.2.13), no gene assigned.
- D-Alanyl-D-alanine + ATP + UDP-N-acetylmuramoyl-L-alanyl-D-gamma-glutamyl-meso-2,6-diaminopimelate → ADP + proton + hydrogenphosphate + UDP-N-acetylmuramoyl-L-alanyl-D-glutamyl-meso-2,6-diaminopimeloyl-D-alanyl-D-alanine in the cytosol. UDP-N-acetylmuramoyl-L-alanyl-D-glutamyl-meso-2,6-diaminopimeloyl-D-alanyl-D-alanine synthetase (EC 6.3.2.15), no gene assigned.
- Farnesyl diphosphate + 8 Isopentenyl diphosphate → 8 Diphosphate + Undecaprenyl diphosphate in the cytosol. Undecaprenyl diphosphate synthase (EC 2.5.1.31), encoded by SAG0120_RS0102765.
- 2-Octaprenyl-6-methoxy-1,4-benzoquinone + S-Adenosyl-L-methionine → 2-Octaprenyl-3-methyl-6-methoxy-1,4-benzoquinone + S-Adenosyl-L-homocysteine + proton in the cytosol. URFGTT (EC 2.1.1.-), encoded by 1154844.3.135_13.peg or 1154844.3.137_13.peg.